# ABC transporters - Synechococcus sp. CC9311
KEGG pathway syg02010
Organism: Synechococcus sp. CC9311 (Prokaryotes > Bacteria > Cyanobacteriota > Synechococcus)
Genes are placed on KEGG's reference pathway by orthology. The organism may not use every step.
Class: Environmental Information Processing > Membrane transport

The ATP-binding cassette (ABC) transporters form one of the largest known protein families, and are widespread in bacteria, archaea, and eukaryotes. They couple ATP hydrolysis to active transport of a wide variety of substrates such as ions, sugars, lipids, sterols, peptides, proteins, and drugs. The structure of a prokaryotic ABC transporter usually consists of three components; typically two integral membrane proteins each having six transmembrane segments, two peripheral proteins that bind and hydrolyze ATP, and a periplasmic (or lipoprotein) substrate-binding protein. Many of the genes for the three components form operons as in fact observed in many bacterial and archaeal genomes. On the other hand, in a typical eukaryotic ABC transporter, the membrane spanning protein and the ATP-binding protein are fused, forming a multi-domain protein with the membrane-spanning domain (MSD) and the nucleotide-binding domain (NBD).

[Interactions and regulation (reference wiring, genes placed by orthology)]
- Orthophosphate is linked to the complex of pstB + pstA + pstC + pstS (relation type not given).
- Orthophosphoric monoester is linked to the complex of sync_1669 [phnC] + phnC + phnD (relation type not given).
- Fe3+ is linked to the complex of sync_1942 [afuC] + sync_2048 [afuB] + sync_1545 [afuA] (relation type not given).
- L-Amino acid is linked to the complex of sync_1186 [aapP] + sync_1187 [aapM] + sync_1189 [aapQ] + sync_1190 [aapJ] (relation type not given).
- Lipopolysaccharide is linked to the complex of sync_1288 [lptB] + sync_1289 [lptG] (relation type not given).
- Maltose/Maltodextrin is linked to sync_1405 [malK]/sync_2395 [msmX] (relation type not given).
- Galactose oligosaccharide/Cyclomaltodextrin/Maltodextrin is linked to sync_1405 [malK]/sync_2395 [msmX] (relation type not given).
- Melibiose/Raffinose/Isomaltotriose is linked to sync_2395 [msmX] (relation type not given).
- Mannitol/D-Sorbitol is linked to sync_1405 [malK]/sync_2395 [msmX] (relation type not given).
- Urea is linked to the complex of sync_2868 [urtE] + sync_2869 [urtD] + sync_2870 [urtC] + sync_2871 [urtB] + sync_2872 [urtA] (relation type not given).
- Sucrose/Maltose/alpha,alpha-Trehalose is linked to sync_2395 [msmX] (relation type not given).
- alpha,alpha-Trehalose/Maltose is linked to the complex of sync_1405 [malK] + sync_1404 [thuG] + sync_1403 [thuF] + sync_1402 [thuE] (relation type not given).
- Cellobiose is linked to sync_2395 [msmX] (relation type not given).
- Chitobiose is linked to the complex of sync_0977 [chiG] + sync_1429 [chiF] + sync_0114 [chiE] (relation type not given).
- alpha-1,5-L-Arabinobiose/alpha-1,5-L-Arabinotriose/alpha-1,5-L-Arabinotetraose is linked to sync_2395 [msmX] (relation type not given).
- Chitobiose is linked to sync_2395 [msmX] (relation type not given).
- Phospholipid is linked to the complex of mkl + sync_2196 [mlaE] + sync_0247 [mlaD] (relation type not given).
- Manganese is linked to the complex of sync_1757 [mntA] + sync_1756 [mntB] + sync_1758 [mntC] (relation type not given).
- D-Glucose/D-Mannose is linked to sync_2395 [msmX] (relation type not given).
- Zinc cation is linked to the complex of sync_1498 [znuC] + sync_1497 [znuB] + sync_1499 [znuA] (relation type not given).
- Biotin is linked to sync_1560 [bioY] (relation type not given).
- Biotin is linked to the complex of sync_0597 [ecfT] + sync_2588 [ecfA1] + sync_1560 [bioY] + sync_1273 [ecfA2] (relation type not given).

[Genes]
- sync_1545: ABC-type Fe3+ transport system periplasmic component [K02012]
- sync_2048: ABC-type Fe3+ transport system permease component [K02011]
- sync_1942: ABC transporter, ATP binding component, possibly iron transporter [K02010; EC 7.2.2.7]
- sync_1405: ABC transporter for sugars, ATP binding protein [K10111; EC 7.5.2.-]
- sync_2395: ferric iron ABC transporter (FeT) family, ATP-binding protein [K10112; EC 7.5.2.-]
- sync_1402: ABC transporter for sugars, solute-binding protein [K10236]
- sync_1403: ABC transporter for sugars, membrane component [K10237]
- sync_1404: ABC transporter component, likely for sugar transport [K10238]
- sync_0114: Bacterial extracellular solute-binding protein, family 1 [K17244]
- sync_1429: lactose transport system permease protein [K17245]
- sync_0977: putative sn-glycerol-3-phosphate ABC transporter, permease protein [K17246]
- sync_0247: possible ABC transporter [K02067]
- sync_2196: possible transporter, membrane component [K02066]
- mkl (sync_0246): possible ABC transporter, ATP-binding component [K02065]
- pstS (sync_2920): phosphate ABC transporter, phosphate-binding protein [K02040]
- pstC (sync_1390): phosphate ABC transporter, permease protein PstC [K02037]
- pstA (sync_1391): phosphate ABC transporter, permease protein PtsA [K02038]
- pstB (sync_1392): phosphate ABC transporter, ATP-binding protein [K02036; EC 7.3.2.1]
- phnD (sync_1670): ABC-type phosphate/phosphonate transport system periplasmic component [K02044]
- phnC (sync_1668): ABC-type phosphate/phosphonate transport system permease component [K02042]
- sync_1669: phosphonates transport [K02041; EC 7.3.2.2]
- sync_1190: polar amino amino acid ABC transporter (PAAT) family, periplasmic amino acid-binding protein [K09969]
- sync_1189: polar amino amino acid ABC transporter (PAAT) family, permease protein [K09970]
- sync_1187: polar amino amino acid ABC transporter (PAAT) family, permease protein [K09971]
- sync_1186: polar amino amino acid ABC transporter (PAAT) family, ATP-binding protein [K09972; EC 7.4.2.1]
- sync_2872: urea ABC transporter, periplasmic urea-binding protein [K11959]
- sync_2871: high-affinity branched-chain amino acid transport protein LivH [K11960]
- sync_2870: ABC transporter permease protein [K11961]
- sync_2869: ABC transporter ATP-binding protein [K11962]
- sync_2868: ABC transporter, ATP-binding protein [K11963]
- sync_1758: cation ABC transporter, cation-binding protein [K11601]
- sync_1756: ABC transporter component, possibly Mn transport [K11602]
- sync_1757: iron chelate ABC transporter (FeCT) family, ATP-binding protein [K11603; EC 7.2.2.5]
- sync_1499: ABC transporter substrate-binding protein [K09815]
- sync_1497: manganese/zinc/iron chelate ABC transporter (MZT) family, permease protein [K09816]
- sync_1498: manganese/zinc/iron chelate ABC ransporter (MZT) family, ATP-binding protein [K09817; EC 7.2.2.20]
- sync_1560: BioY family protein [K03523]
- sync_0597: possible cobalt transport protein [K16785]
- sync_2588: possible ABC transporter, ATP-binding component [K16786; EC 7.-.-.-]
- sync_1273: ABC transporter, ATP-binding protein [K16787; EC 7.-.-.-]
- sync_1289: putative membrane protein, YjgP/YjgQ family protein [K11720]
- sync_1288: possible ABC transporter, ATP binding component [K06861; EC 7.5.2.5]
- sync_1638: heavy metal ABC transporter (HMT) family, permease/ATP-binding protein [K18889]
- sync_1939: ABC transporter, permease/ATP-binding protein [K18890]
- hlyB (sync_2861): ABC transporter, multi drug efflux family protein [K11004]
- sync_1214: ABC transporter RzcB, putative [K12541]
- sync_1215: ABC transporter, ATP-binding protein domain protein [K12541]
- sync_2466: peroxisomal fatty acyl CoA ABC transporter (P-FAT) family, ATP-binding protein [K02471]
